KBase model GCF_000599985.1: Glycolysis / Gluconeogenesis
Organism: Gilliamella apicola
18 reactions and 27 genes.
The model file names no subsystems; reactions are grouped by the subsystem or pathway that their identifiers have in BiGG, VMH, KEGG or MetaCyc, so a group may be only a fragment of its pathway.

1. Salicin 6-phosphate glucohydrolase, EC 3.2.1.86
   H2O + Salicin-6P => beta-D-Glucose 6-phosphate + Saligenin  (cytosol)
   Genes: GAPWK_RS13260 and GAPWK_RS10895 and GAPWK_RS08645 and GAPWK_RS03790 and GAPWK_RS09195

2. beta-D-Glucose 6-phosphate ketol-isomerase, EC 5.3.1.9
   beta-D-Glucose 6-phosphate <=> D-fructose-6-phosphate  (cytosol)
   Genes: pgi

3. ATP:beta-D-glucose 6-phosphotransferase, EC 2.7.1.1, 2.7.1.2
   ATP + beta-D-Glucose <=> ADP + H+ + beta-D-Glucose 6-phosphate  (cytosol)
   Genes: GAPWK_RS04715

4. alpha-D-Glucose 6-phosphate ketol-isomerase, EC 5.1.3.15, 5.3.1.9
   D-glucose-6-phosphate <=> beta-D-Glucose 6-phosphate  (cytosol)
   Genes: pgi

5. D-Glyceraldehyde-3-phosphate:NAD+ oxidoreductase(phosphorylating), EC 1.2.1.12, 1.2.1.59
   NAD + Phosphate + Glyceraldehyde3-phosphate <=> NADH + H+ + 1,3-Bisphospho-D-glycerate  (cytosol)
   Genes: gap and gapA

6. ATP:3-phospho-D-glycerate 1-phosphotransferase, EC 2.7.2.3
   ATP + 3-Phosphoglycerate <=> ADP + 1,3-Bisphospho-D-glycerate  (cytosol)
   Genes: pgk

7. 3-Phospho-D-glyceroyl phosphate phosphohydrolase, EC 3.6.1.7
   H2O + 1,3-Bisphospho-D-glycerate => Phosphate + H+ + 3-Phosphoglycerate  (cytosol)
   Genes: yccX

8. 2-Phospho-D-glycerate 2,3-phosphomutase, EC 5.4.2.1, 5.4.2.11, 5.4.2.12
   2-Phospho-D-glycerate <=> 3-Phosphoglycerate  (cytosol)
   Genes: gpmA

9. (S)-Lactate:NAD+ oxidoreductase, EC 1.1.1.27
   NAD + L-Lactate <=> NADH + Pyruvate + H+  (cytosol)
   Genes: GAPWK_RS09630

10. ATP:pyruvate 2-O-phosphotransferase, EC 2.7.1.40
   ATP + Pyruvate <=> ADP + Phosphoenolpyruvate + H+  (cytosol)
   Genes: pykF

11. 2-phospho-D-glycerate hydro-lyase (phosphoenolpyruvate-forming), EC 4.2.1.11
   2-Phospho-D-glycerate <=> H2O + Phosphoenolpyruvate  (cytosol)
   Genes: eno

12. pyruvate:thiamin diphosphate acetaldehydetransferase (decarboxylating), EC 1.2.4.1, 2.2.1.6, 4.1.1.1
   Pyruvate + TPP + H+ => CO2 + 2-Hydroxyethyl-ThPP  (cytosol)
   Genes: (GAPWK_RS05115 and ilvM and ilvG and ilvN) or aceE

13. 2-(alpha-Hydroxyethyl)thiamine diphosphate:lipoamide, EC 1.2.4.1
   Lipoamide + 2-Hydroxyethyl-ThPP <=> TPP + S-Acetyldihydrolipoamide  (cytosol)
   Genes: aceE

14. D-glyceraldehyde-3-phosphate aldose-ketose-isomerase, EC 5.3.1.1
   Glyceraldehyde3-phosphate <=> Glycerone-phosphate  (cytosol)
   Genes: tpiA

15. Arbutin 6-phosphate glucohydrolase, EC 3.2.1.86
   H2O + Arbutin-6P => Quinol + beta-D-Glucose 6-phosphate  (cytosol)
   Genes: GAPWK_RS13260 and GAPWK_RS10895 and GAPWK_RS08645 and GAPWK_RS03790 and GAPWK_RS09195

16. Ethanol:NAD+ oxidoreductase, EC 1.1.1.1, 1.1.1.71
   NAD + Ethanol <=> NADH + H+ + Acetaldehyde  (cytosol)
   Genes: adhE and adhP and GAPWK_RS12460 and GAPWK_RS09825

17. alpha-D-Glucose 1-phosphate 1,6-phosphomutase, EC 5.4.2.2, 5.4.2.5
   Glucose-1-phosphate <=> D-glucose-6-phosphate  (cytosol)
   Genes: pgm

18. D-glucose 1-epimerase, EC 5.1.3.3
   D-Glucose <=> beta-D-Glucose  (cytosol)
   Genes: galM

Genes: aceE, pykF, GAPWK_RS13260, GAPWK_RS10895, GAPWK_RS08645, GAPWK_RS03790, GAPWK_RS09195, gap, gapA, pgi, GAPWK_RS09630, tpiA, GAPWK_RS04715, pgk, gpmA, yccX, adhE, adhP, GAPWK_RS12460, GAPWK_RS09825, GAPWK_RS05115, ilvM, ilvG, ilvN, eno, pgm, galM